One subsystem of OptFlux repository model iAF1260, a genome-scale metabolic model of Escherichia coli str. K-12 substr. MG1655: 134 reactions and 53 genes.

1. 3 oxoacyl acyl carrier protein reductase n C40, EC 1.1.1.100
   Acetoacetyl ACP + H + Nicotinamide adenine dinucleotide phosphate reduced <-> 3R 3 Hydroxyacyl acyl carrier protein + NADP+  (cytosol)
   Genes: fabG

2. 3 hydroxyacyl acyl carrier protein dehydratase n C40, EC 4.2.1.58
   3R 3 Hydroxyacyl acyl carrier protein -> But 2 enoyl acyl carrier protein + H2O  (cytosol)
   Genes: fabA or fabZ

3. enoyl acyl carrier protein reductase NADH n C40, EC 1.3.1.9
   But 2 enoyl acyl carrier protein + H + Nicotinamide adenine dinucleotide reduced -> Butyryl ACP n C40ACP + NAD+  (cytosol)
   Genes: fabI

4. 3 oxoacyl acyl carrier protein synthase n C60, EC 2.3.1.41
   Butyryl ACP n C40ACP + H + Malonyl acyl carrier protein -> 3 Oxohexanoyl acyl carrier protein + acyl carrier protein + CO2  (cytosol)
   Genes: fabB or fabF

5. 3 oxoacyl acyl carrier protein reductase n C60, EC 1.1.1.100
   3 Oxohexanoyl acyl carrier protein + H + Nicotinamide adenine dinucleotide phosphate reduced <-> R 3 Hydroxyhexanoyl acyl carrier protein + NADP+  (cytosol)
   Genes: fabG

6. 3 hydroxyacyl acyl carrier protein dehydratase n C60, EC 4.2.1.58
   R 3 Hydroxyhexanoyl acyl carrier protein -> H2O + trans Hex 2 enoyl acyl carrier protein  (cytosol)
   Genes: fabA or fabZ

7. enoyl acyl carrier protein reductase NADH n C60, EC 1.3.1.9
   H + Nicotinamide adenine dinucleotide reduced + trans Hex 2 enoyl acyl carrier protein -> Hexanoyl ACP n C60ACP + NAD+  (cytosol)
   Genes: fabI

8. 3 oxoacyl acyl carrier protein synthase n C80, EC 2.3.1.41
   H + Hexanoyl ACP n C60ACP + Malonyl acyl carrier protein -> 3 Oxooctanoyl acyl carrier protein + acyl carrier protein + CO2  (cytosol)
   Genes: fabB or fabF

9. 3 oxoacyl acyl carrier protein reductase n C80, EC 1.1.1.100
   3 Oxooctanoyl acyl carrier protein + H + Nicotinamide adenine dinucleotide phosphate reduced <-> R 3 Hydroxyoctanoyl acyl carrier protein + NADP+  (cytosol)
   Genes: fabG

10. 3 hydroxyacyl acyl carrier protein dehydratase n C80, EC 4.2.1.58
   R 3 Hydroxyoctanoyl acyl carrier protein -> H2O + trans Oct 2 enoyl acyl carrier protein  (cytosol)
   Genes: fabA or fabZ

11. enoyl acyl carrier protein reductase NADH n C80, EC 1.3.1.9
   H + Nicotinamide adenine dinucleotide reduced + trans Oct 2 enoyl acyl carrier protein -> NAD+ + Octanoyl ACP n C80ACP  (cytosol)
   Genes: fabI

12. 3 oxoacyl acyl carrier protein synthase n C100, EC 2.3.1.41
   H + Malonyl acyl carrier protein + Octanoyl ACP n C80ACP -> 3 Oxodecanoyl acyl carrier protein + acyl carrier protein + CO2  (cytosol)
   Genes: fabB or fabF

13. 3 oxoacyl acyl carrier protein reductase n C100, EC 1.1.1.100
   3 Oxodecanoyl acyl carrier protein + H + Nicotinamide adenine dinucleotide phosphate reduced <-> R 3 Hydroxydecanoyl acyl carrier protein + NADP+  (cytosol)
   Genes: fabG

14. 3 hydroxyacyl acyl carrier protein dehydratase n C100, EC 4.2.1.60
   R 3 Hydroxydecanoyl acyl carrier protein -> H2O + trans Dec 2 enoyl acyl carrier protein  (cytosol)
   Genes: fabA or fabZ

15. enoyl acyl carrier protein reductase NADH n C100, EC 1.3.1.9
   H + Nicotinamide adenine dinucleotide reduced + trans Dec 2 enoyl acyl carrier protein -> Decanoyl ACP n C100ACP + NAD+  (cytosol)
   Genes: fabI

16. 3 oxoacyl acyl carrier protein synthase n C120, EC 2.3.1.41
   Decanoyl ACP n C100ACP + H + Malonyl acyl carrier protein -> 3 Oxododecanoyl acyl carrier protein + acyl carrier protein + CO2  (cytosol)
   Genes: fabB or fabF

17. 3 oxoacyl acyl carrier protein reductase n C120, EC 1.1.1.100
   3 Oxododecanoyl acyl carrier protein + H + Nicotinamide adenine dinucleotide phosphate reduced <-> R 3 Hydroxydodecanoyl acyl carrier protein + NADP+  (cytosol)
   Genes: fabG

18. 3 hydroxyacyl acyl carrier protein dehydratase n C120, EC 4.2.1.61
   R 3 Hydroxydodecanoyl acyl carrier protein -> H2O + trans Dodec 2 enoyl acyl carrier protein  (cytosol)
   Genes: fabA or fabZ

19. enoyl acyl carrier protein reductase NADH n C120, EC 1.3.1.9
   H + Nicotinamide adenine dinucleotide reduced + trans Dodec 2 enoyl acyl carrier protein -> Dodecanoyl ACP n C120ACP + NAD+  (cytosol)
   Genes: fabI

20. 3 oxoacyl acyl carrier protein synthase n C140, EC 2.3.1.41
   Dodecanoyl ACP n C120ACP + H + Malonyl acyl carrier protein -> 3 Oxotetradecanoyl acyl carrier protein + acyl carrier protein + CO2  (cytosol)
   Genes: fabB or fabF

21. 3 oxoacyl acyl carrier protein reductase n C140, EC 1.1.1.100
   3 Oxotetradecanoyl acyl carrier protein + H + Nicotinamide adenine dinucleotide phosphate reduced <-> R 3 Hydroxytetradecanoyl acyl carrier protein + NADP+  (cytosol)
   Genes: fabG

22. 3 hydroxyacyl acyl carrier protein dehydratase n C140, EC 4.2.1.61
   R 3 Hydroxytetradecanoyl acyl carrier protein -> H2O + trans Tetradec 2 enoyl acyl carrier protein  (cytosol)
   Genes: fabA or fabZ

23. enoyl acyl carrier protein reductase NADH n C140, EC 1.3.1.9
   H + Nicotinamide adenine dinucleotide reduced + trans Tetradec 2 enoyl acyl carrier protein -> Myristoyl ACP n C140ACP + NAD+  (cytosol)
   Genes: fabI

24. 3 oxoacyl acyl carrier protein synthase n C160, EC 2.3.1.41
   H + Malonyl acyl carrier protein + Myristoyl ACP n C140ACP -> 3 Oxohexadecanoyl acyl carrier protein + acyl carrier protein + CO2  (cytosol)
   Genes: fabB or fabF

25. 3 oxoacyl acyl carrier protein reductase n C160, EC 1.1.1.100
   3 Oxohexadecanoyl acyl carrier protein + H + Nicotinamide adenine dinucleotide phosphate reduced <-> R 3 hydroxypalmitoyl acyl carrier protein + NADP+  (cytosol)
   Genes: fabG

26. 3 hydroxyacyl acyl carrier protein dehydratase n C160, EC 4.2.1.61
   R 3 hydroxypalmitoyl acyl carrier protein -> H2O + trans Hexadec 2 enoyl acyl carrier protein  (cytosol)
   Genes: fabA or fabZ

27. enoyl acyl carrier protein reductase NADH n C160, EC 1.3.1.9
   H + Nicotinamide adenine dinucleotide reduced + trans Hexadec 2 enoyl acyl carrier protein -> NAD+ + Palmitoyl ACP n C160ACP  (cytosol)
   Genes: fabI

28. 3 oxoacyl acyl carrier protein synthase n C180, EC 2.3.1.41
   H + Malonyl acyl carrier protein + Palmitoyl ACP n C160ACP -> 3 Oxooctadecanoyl acyl carrier protein + acyl carrier protein + CO2  (cytosol)
   Genes: fabF or fabB

29. 3 oxoacyl acyl carrier protein reductase n C180, EC 1.1.1.100
   3 Oxooctadecanoyl acyl carrier protein + H + Nicotinamide adenine dinucleotide phosphate reduced <-> R 3 Hydroxyoctadecanoyl acyl carrier protein + NADP+  (cytosol)
   Genes: fabG

30. 3 hydroxyacyl acyl carrier protein dehydratase n C180, EC 4.2.1.61
   R 3 Hydroxyoctadecanoyl acyl carrier protein -> H2O + trans octadec 2 enoyl acyl carrier protein  (cytosol)
   Genes: fabA or fabZ

31. enoyl acyl carrier protein reductase NADH n C180, EC 1.3.1.9
   H + Nicotinamide adenine dinucleotide reduced + trans octadec 2 enoyl acyl carrier protein -> NAD+ + Octadecanoyl ACP n C180ACP  (cytosol)
   Genes: fabI

32. enoyl acyl carrier protein reductase NADPH n C180, EC 1.3.1.10
   H + Nicotinamide adenine dinucleotide phosphate reduced + trans octadec 2 enoyl acyl carrier protein -> NADP+ + Octadecanoyl ACP n C180ACP  (cytosol)
   Genes: fabI

33. acyl acyl carrier protein synthetase n C140, EC 6.2.1.20
   acyl carrier protein + ATP + tetradecanoate n C140 -> AMP + Myristoyl ACP n C140ACP + Diphosphate  (cytosol)
   Genes: aas and acpP

34. fatty acyl ACP hydrolase, EC 3.1.2.14
   H2O + Myristoyl ACP n C140ACP -> acyl carrier protein + H + tetradecanoate n C140  (cytosol)
   Genes: acpH

35. acyl acyl carrier protein synthetase n C141, EC 6.2.1.20
   acyl carrier protein + ATP + tetradecenoate n C141 -> AMP + Diphosphate + cis tetradec 7 enoyl acyl carrier protein n C141  (cytosol)
   Genes: aas and acpP

36. 3 oxoacyl acyl carrier protein synthase n C161, EC 2.3.1.41
   H + Malonyl acyl carrier protein + cis tetradec 7 enoyl acyl carrier protein n C141 -> 3 oxo cis palm 9 eoyl acyl carrier protein + acyl carrier protein + CO2  (cytosol)
   Genes: fabB

37. 3 oxoacyl acyl carrier protein reductase n C161, EC 1.1.1.100
   3 oxo cis palm 9 eoyl acyl carrier protein + H + Nicotinamide adenine dinucleotide phosphate reduced -> R 3 hydroxy cis palm 9 eoyl acyl carrier protein + NADP+  (cytosol)
   Genes: fabG

38. 3 hydroxyacyl acyl carrier protein dehydratase n C161, EC 4.2.1.61
   R 3 hydroxy cis palm 9 eoyl acyl carrier protein -> H2O + trans 3 cis 9 palmitoleoyl acyl carrier protein  (cytosol)
   Genes: fabZ or fabA

39. enoyl acyl carrier protein reductase NADH n C161, EC 1.3.1.9
   H + Nicotinamide adenine dinucleotide reduced + trans 3 cis 9 palmitoleoyl acyl carrier protein -> cis hexadec 9 enoyl acyl carrier protein n C161 + NAD+  (cytosol)
   Genes: fabI

40. 3 oxoacyl acyl carrier protein synthase n C181, EC 2.3.1.41
   H + cis hexadec 9 enoyl acyl carrier protein n C161 + Malonyl acyl carrier protein -> 3 oxo cis vacc 11 enoyl acyl carrier protein + acyl carrier protein + CO2  (cytosol)
   Genes: fabF

41. 3 oxoacyl acyl carrier protein reductase n C181, EC 1.1.1.100
   3 oxo cis vacc 11 enoyl acyl carrier protein + H + Nicotinamide adenine dinucleotide phosphate reduced -> R 3 hydroxy cis vacc 11 enoyl acyl carrier protein + NADP+  (cytosol)
   Genes: fabG

42. 3 hydroxyacyl acyl carrier protein dehydratase n C181, EC 4.2.1.61
   R 3 hydroxy cis vacc 11 enoyl acyl carrier protein -> H2O + trans 3 cis 11 vacceoyl acyl carrier protein  (cytosol)
   Genes: fabZ or fabA

43. enoyl acyl carrier protein reductase NADH n C181, EC 1.3.1.9
   H + Nicotinamide adenine dinucleotide reduced + trans 3 cis 11 vacceoyl acyl carrier protein -> NAD+ + cis octadec 11 enoyl acyl carrier protein n C181  (cytosol)
   Genes: fabI

44. enoyl acyl carrier protein reductase NADPH n C181, EC 1.3.1.10
   H + Nicotinamide adenine dinucleotide phosphate reduced + trans 3 cis 11 vacceoyl acyl carrier protein -> NADP+ + cis octadec 11 enoyl acyl carrier protein n C181  (cytosol)
   Genes: fabI

45. acyl acyl carrier protein synthetase n C160, EC 6.2.1.20
   acyl carrier protein + ATP + Hexadecanoate n C160 -> AMP + Palmitoyl ACP n C160ACP + Diphosphate  (cytosol)
   Genes: aas and acpP

46. fatty acyl ACP hydrolase, EC 3.1.2.14
   H2O + Palmitoyl ACP n C160ACP -> acyl carrier protein + H + Hexadecanoate n C160  (cytosol)
   Genes: acpH

47. acyl acyl carrier protein synthetase n C161, EC 6.2.1.20
   acyl carrier protein + ATP + Hexadecenoate n C161 -> AMP + cis hexadec 9 enoyl acyl carrier protein n C161 + Diphosphate  (cytosol)
   Genes: aas and acpP

48. fatty acyl ACP hydrolase, EC 3.1.2.14
   H2O + cis hexadec 9 enoyl acyl carrier protein n C161 -> acyl carrier protein + H + Hexadecenoate n C161  (cytosol)
   Genes: acpH

49. acyl acyl carrier protein synthetase n C181, EC 6.2.1.20
   acyl carrier protein + ATP + octadecenoate n C181 -> AMP + cis octadec 11 enoyl acyl carrier protein n C181 + Diphosphate  (cytosol)
   Genes: aas and acpP

50. acyl acyl carrier protein synthetase n C180, EC 6.2.1.20
   acyl carrier protein + ATP + octadecanoate n C180 -> AMP + Octadecanoyl ACP n C180ACP + Diphosphate  (cytosol)
   Genes: aas and acpP

51. acyl acyl carrier protein synthetase n C120, EC 6.2.1.20
   acyl carrier protein + ATP + Dodecanoate n C120 -> AMP + Dodecanoyl ACP n C120ACP + Diphosphate  (cytosol)
   Genes: aas and acpP

52. fatty acyl ACP hydrolase, EC 3.1.2.14
   Dodecanoyl ACP n C120ACP + H2O -> acyl carrier protein + Dodecanoate n C120 + H  (cytosol)
   Genes: acpH

53. acyl acyl carrier protein synthetase n C100, EC 6.2.1.20
   acyl carrier protein + ATP + Decanoate n C100 -> AMP + Decanoyl ACP n C100ACP + Diphosphate  (cytosol)
   Genes: aas and acpP

54. fatty acyl ACP hydrolase, EC 3.1.2.14
   Decanoyl ACP n C100ACP + H2O -> acyl carrier protein + Decanoate n C100 + H  (cytosol)
   Genes: acpH

55. acyl acyl carrier protein synthetase n C80, EC 6.2.1.20
   acyl carrier protein + ATP + octanoate n C80 -> AMP + Octanoyl ACP n C80ACP + Diphosphate  (cytosol)
   Genes: aas and acpP

56. fatty acyl ACP hydrolase, EC 3.1.2.14
   H2O + Octanoyl ACP n C80ACP -> acyl carrier protein + H + octanoate n C80  (cytosol)
   Genes: acpH

57. enoyl acyl carrier protein reductase NADPH n C161, EC 1.3.1.10
   H + Nicotinamide adenine dinucleotide phosphate reduced + trans 3 cis 9 palmitoleoyl acyl carrier protein -> cis hexadec 9 enoyl acyl carrier protein n C161 + NADP+  (cytosol)
   Genes: fabI

58. fatty acyl ACP hydrolase, EC 3.1.2.14
   H2O + cis tetradec 7 enoyl acyl carrier protein n C141 -> acyl carrier protein + H + tetradecenoate n C141  (cytosol)
   Genes: acpH

59. enoyl acyl carrier protein reductase NADPH n C160, EC 1.3.1.10
   H + Nicotinamide adenine dinucleotide phosphate reduced + trans Hexadec 2 enoyl acyl carrier protein -> NADP+ + Palmitoyl ACP n C160ACP  (cytosol)
   Genes: fabI

60. enoyl acyl carrier protein reductase NADPH n C140, EC 1.3.1.10
   H + Nicotinamide adenine dinucleotide phosphate reduced + trans Tetradec 2 enoyl acyl carrier protein -> Myristoyl ACP n C140ACP + NADP+  (cytosol)
   Genes: fabI

61. enoyl acyl carrier protein reductase NADPH n C120, EC 1.3.1.10
   H + Nicotinamide adenine dinucleotide phosphate reduced + trans Dodec 2 enoyl acyl carrier protein -> Dodecanoyl ACP n C120ACP + NADP+  (cytosol)
   Genes: fabI

62. enoyl acyl carrier protein reductase NADPH n C100, EC 1.3.1.10
   H + Nicotinamide adenine dinucleotide phosphate reduced + trans Dec 2 enoyl acyl carrier protein -> Decanoyl ACP n C100ACP + NADP+  (cytosol)
   Genes: fabI

63. trans 2 decenoyl ACP isomerase
   trans Dec 2 enoyl acyl carrier protein <-> cis dec 3 enoyl acyl carrier protein n C101  (cytosol)
   Genes: fabA

64. 3 oxoacyl acyl carrier protein synthase n C121, EC 2.3.1.41
   cis dec 3 enoyl acyl carrier protein n C101 + H + Malonyl acyl carrier protein -> 3 oxo cis dodec 5 enoyl acyl carrier protein + acyl carrier protein + CO2  (cytosol)
   Genes: fabB

65. 3 oxoacyl acyl carrier protein reductase n C121, EC 1.1.1.100
   3 oxo cis dodec 5 enoyl acyl carrier protein + H + Nicotinamide adenine dinucleotide phosphate reduced -> R 3 hydroxy cis dodec 5 enoyl acyl carrier protein + NADP+  (cytosol)
   Genes: fabG

66. 3 hydroxyacyl acyl carrier protein dehydratase n C121, EC 4.2.1.61
   R 3 hydroxy cis dodec 5 enoyl acyl carrier protein -> H2O + trans 3 cis 5 dodecenoyl acyl carrier protein  (cytosol)
   Genes: fabZ or fabA

67. enoyl acyl carrier protein reductase NADH n C121, EC 1.3.1.9
   H + Nicotinamide adenine dinucleotide reduced + trans 3 cis 5 dodecenoyl acyl carrier protein -> cis dodec 5 enoyl acyl carrier protein n C121 + NAD+  (cytosol)
   Genes: fabI

68. 3 oxoacyl acyl carrier protein synthase n C141, EC 2.3.1.41
   cis dodec 5 enoyl acyl carrier protein n C121 + H + Malonyl acyl carrier protein -> 3 oxo cis myristol 7 eoyl acyl carrier protein + acyl carrier protein + CO2  (cytosol)
   Genes: fabB

69. 3 oxoacyl acyl carrier protein reductase n C141, EC 1.1.1.100
   3 oxo cis myristol 7 eoyl acyl carrier protein + H + Nicotinamide adenine dinucleotide phosphate reduced -> R 3 hydroxy cis myristol 7 eoyl acyl carrier protein + NADP+  (cytosol)
   Genes: fabG

70. 3 hydroxyacyl acyl carrier protein dehydratase n C141, EC 4.2.1.61
   R 3 hydroxy cis myristol 7 eoyl acyl carrier protein -> H2O + trans 3 cis 7 myristoleoyl acyl carrier protein  (cytosol)
   Genes: fabA or fabZ

71. enoyl acyl carrier protein reductase NADH n C141, EC 1.3.1.9
   H + Nicotinamide adenine dinucleotide reduced + trans 3 cis 7 myristoleoyl acyl carrier protein -> NAD+ + cis tetradec 7 enoyl acyl carrier protein n C141  (cytosol)
   Genes: fabI

72. enoyl acyl carrier protein reductase NADPH n C141, EC 1.3.1.10
   H + Nicotinamide adenine dinucleotide phosphate reduced + trans 3 cis 7 myristoleoyl acyl carrier protein -> NADP+ + cis tetradec 7 enoyl acyl carrier protein n C141  (cytosol)
   Genes: fabI

73. enoyl acyl carrier protein reductase NADPH n C121, EC 1.3.1.10
   H + Nicotinamide adenine dinucleotide phosphate reduced + trans 3 cis 5 dodecenoyl acyl carrier protein -> cis dodec 5 enoyl acyl carrier protein n C121 + NADP+  (cytosol)
   Genes: fabI

74. enoyl acyl carrier protein reductase NADPH n C80, EC 1.3.1.10
   H + Nicotinamide adenine dinucleotide phosphate reduced + trans Oct 2 enoyl acyl carrier protein -> NADP+ + Octanoyl ACP n C80ACP  (cytosol)
   Genes: fabI

75. enoyl acyl carrier protein reductase NADPH n C60, EC 1.3.1.10
   H + Nicotinamide adenine dinucleotide phosphate reduced + trans Hex 2 enoyl acyl carrier protein -> Hexanoyl ACP n C60ACP + NADP+  (cytosol)
   Genes: fabI

76. enoyl acyl carrier protein reductase NADPH n C40, EC 1.3.1.10
   But 2 enoyl acyl carrier protein + H + Nicotinamide adenine dinucleotide phosphate reduced -> Butyryl ACP n C40ACP + NADP+  (cytosol)
   Genes: fabI

77. D alanine D alanine ligase reversible, EC 6.3.2.4
   2 D Alanine + ATP <-> ADP + D Alanyl D alanine + H + Phosphate  (cytosol)
   Genes: ddlA or ddlB

78. UDP N acetylmuramoyl L alanyl D glutamyl meso 2 6 diaminopimeloyl D alanyl D alanine synthetase, EC 6.3.2.15
   D Alanyl D alanine + ATP + UDP N acetylmuramoyl L alanyl D gamma glutamyl meso 2 6 diaminopimelate -> ADP + H + Phosphate + UDP N acetylmuramoyl L alanyl D glutamyl meso 2 6 diaminopimeloyl D alanyl D alanine  (cytosol)
   Genes: murF

79. phospho N acetylmuramoyl pentapeptide transferase meso 2 6 diaminopimelate, EC 2.7.8.13
   Undecaprenyl phosphate + UDP N acetylmuramoyl L alanyl D glutamyl meso 2 6 diaminopimeloyl D alanyl D alanine -> Undecaprenyl diphospho N acetylmuramoyl L alanyl D glutamyl meso 2 6 diaminopimeloyl D alanyl D alanine + UMP  (cytosol)
   Genes: mraY

80. UDP N acetylglucosamine N acetylmuramyl pentapeptide pyrophosphoryl undecaprenol N acetylglucosamine transferase, EC 2.4.1.227
   UDP N acetyl D glucosamine + Undecaprenyl diphospho N acetylmuramoyl L alanyl D glutamyl meso 2 6 diaminopimeloyl D alanyl D alanine -> H + Undecaprenyl diphospho N acetylmuramoyl N acetylglucosamine L ala D glu meso 2 6 diaminopimeloyl D ala D ala + UDP  (cytosol)
   Genes: murG

81. Ethanolamine ammonia lyase, EC 4.3.1.7
   Ethanolamine -> Acetaldehyde + Ammonium  (cytosol)
   Genes: eutC and eutB

82. fatty acid CoA ligase decanoate transport via vectoral Co A coupling, EC 6.2.1.3
   ATP [cytosol] + CoA [cytosol] + Decanoate n C100 [periplasm] + H [periplasm] -> AMP [cytosol] + Decanoyl CoA n C100CoA [cytosol] + H [cytosol] + Diphosphate [cytosol]
   Genes: fadD or fadK

83. fatty acid CoA thioesterase decanoate, EC 3.1.2.2
   Decanoyl CoA n C100CoA + H2O -> CoA + Decanoate n C100 + H  (cytosol)
   Genes: tesB

84. fatty acid CoA ligase dodecanoate transport via vectoral Co A coupling, EC 6.2.1.3
   ATP [cytosol] + CoA [cytosol] + Dodecanoate n C120 [periplasm] + H [periplasm] -> AMP [cytosol] + Dodecanoyl CoA n C120CoA [cytosol] + H [cytosol] + Diphosphate [cytosol]
   Genes: fadK or fadD

85. fatty acid CoA thioesterase dodecanoate, EC 3.1.2.2
   Dodecanoyl CoA n C120CoA + H2O -> CoA + Dodecanoate n C120 + H  (cytosol)
   Genes: tesB

86. fatty acid CoA ligase tetradecanoate transport via vectoral Co A coupling, EC 6.2.1.3
   ATP [cytosol] + CoA [cytosol] + H [periplasm] + tetradecanoate n C140 [periplasm] -> AMP [cytosol] + H [cytosol] + Diphosphate [cytosol] + Tetradecanoyl CoA n C140CoA [cytosol]
   Genes: fadD or fadK

87. fatty acid CoA thioesterase tetradecanoate, EC 3.1.2.2
   H2O + Tetradecanoyl CoA n C140CoA -> CoA + H + tetradecanoate n C140  (cytosol)
   Genes: tesB

88. fatty acid CoA ligase tetradecenoate transport via vectoral Co A coupling, EC 6.2.1.3
   ATP [cytosol] + CoA [cytosol] + H [periplasm] + tetradecenoate n C141 [periplasm] -> AMP [cytosol] + H [cytosol] + Diphosphate [cytosol] + Tetradecenoyl CoA n C141CoA [cytosol]
   Genes: fadK or fadD

89. fatty acid CoA thioesterase tetradecenoate
   H2O + Tetradecenoyl CoA n C141CoA -> CoA + H + tetradecenoate n C141  (cytosol)
   Genes: tesB

90. fatty acid CoA ligase hexadecanoate transport via vectoral Co A coupling, EC 6.2.1.3
   ATP [cytosol] + CoA [cytosol] + H [periplasm] + Hexadecanoate n C160 [periplasm] -> AMP [cytosol] + H [cytosol] + Palmitoyl CoA n C160CoA [cytosol] + Diphosphate [cytosol]
   Genes: fadK or fadD

91. fatty acid CoA thioesterase hexadecanoate, EC 3.1.2.2, 3.1.2.22
   H2O + Palmitoyl CoA n C160CoA -> CoA + H + Hexadecanoate n C160  (cytosol)
   Genes: tesB

92. fatty acid CoA ligase hexadecenoate transport via vectoral Co A coupling, EC 6.2.1.3
   ATP [cytosol] + CoA [cytosol] + H [periplasm] + Hexadecenoate n C161 [periplasm] -> AMP [cytosol] + H [cytosol] + Hexadecenoyl CoA n C161CoA [cytosol] + Diphosphate [cytosol]
   Genes: fadD or fadK

93. fatty acid CoA thioesterase hexadecenoate
   H2O + Hexadecenoyl CoA n C161CoA -> CoA + H + Hexadecenoate n C161  (cytosol)
   Genes: tesB

94. fatty acid CoA ligase octadecanoate transport via vectoral Co A coupling, EC 6.2.1.3
   ATP [cytosol] + CoA [cytosol] + H [periplasm] + octadecanoate n C180 [periplasm] -> AMP [cytosol] + H [cytosol] + Diphosphate [cytosol] + Stearoyl CoA n C180CoA [cytosol]
   Genes: fadD or fadK

95. fatty acid CoA thioesterase octadecanoate, EC 3.1.2.2
   H2O + Stearoyl CoA n C180CoA -> CoA + H + octadecanoate n C180  (cytosol)
   Genes: tesB

96. fatty acid CoA ligase octadecenoate transport via vectoral Co A coupling, EC 6.2.1.3
   ATP [cytosol] + CoA [cytosol] + H [periplasm] + octadecenoate n C181 [periplasm] -> AMP [cytosol] + H [cytosol] + Octadecenoyl CoA n C181CoA [cytosol] + Diphosphate [cytosol]
   Genes: fadD or fadK

97. fatty acid CoA thioesterase octadecenoate
   H2O + Octadecenoyl CoA n C181CoA -> CoA + H + octadecenoate n C181  (cytosol)
   Genes: tesB

98. fatty acid CoA ligase hexanoate transport via vectoral Co A coupling, EC 6.2.1.3
   ATP [cytosol] + CoA [cytosol] + H [periplasm] + Hexanoate n C60 [periplasm] -> AMP [cytosol] + H [cytosol] + Hexanoyl CoA n C60CoA [cytosol] + Diphosphate [cytosol]
   Genes: fadD or fadK

99. fatty acid CoA thioesterase hexanoate
   H2O + Hexanoyl CoA n C60CoA -> CoA + H + Hexanoate n C60  (cytosol)
   Genes: tesB

100. fatty acid CoA ligase octanoate transport via vectoral Co A coupling, EC 6.2.1.3
   ATP [cytosol] + CoA [cytosol] + H [periplasm] + octanoate n C80 [periplasm] -> AMP [cytosol] + H [cytosol] + Octanoyl CoA n C80CoA [cytosol] + Diphosphate [cytosol]
   Genes: fadD or fadK

101. fatty acid CoA thioesterase octanoate
   H2O + Octanoyl CoA n C80CoA -> CoA + H + octanoate n C80  (cytosol)
   Genes: tesB

102. glucosamine 1 phosphate N acetyltransferase, EC 2.3.1.157
   Acetyl CoA + D Glucosamine 1 phosphate -> N Acetyl D glucosamine 1 phosphate + CoA + H  (cytosol)
   Genes: glmU

103. UDP N acetylglucosamine diphosphorylase, EC 2.7.7.23
   N Acetyl D glucosamine 1 phosphate + H + UTP -> Diphosphate + UDP N acetyl D glucosamine  (cytosol)
   Genes: glmU

104. UDP N acetylglucosamineundecaprenylphosphate N acetylglucosamine 1 phosphate transferase
   UDP N acetyl D glucosamine + Undecaprenyl phosphate -> UMP + Undecaprenyl diphospho N acetyl glucosamine  (cytosol)
   Genes: wecA

105. UDP N acetyl D mannosaminuronic acid transferase, EC 2.4.1.180
   UDP N acetyl D mannosaminouronate + Undecaprenyl diphospho N acetyl glucosamine -> H + UDP + Undecaprenyl diphospho N acetylglucosamine N acetylmannosaminuronate  (cytosol)
   Genes: rffM

106. dTDP N 4 acetamido 4 6 dideoxy D galactose transferase, EC 2.4.1.325
   dTDP 4 acetamido 4 6 dideoxy D galactose + Undecaprenyl diphospho N acetylglucosamine N acetylmannosaminuronate -> dTDP + H + Undecaprenyl diphospho N acetylglucosamine N acetylmannosaminuronate N acetamido 4 6 dideoxy D galactose  (cytosol)
   Genes: wecF

107. UDP N acetylglucosamine 2 epimerase, EC 5.1.3.14
   UDP N acetyl D glucosamine <-> UDP N acetyl D mannosamine  (cytosol)
   Genes: wecB

108. UDP N acetyl D mannosamine oxidoreductase, EC 1.1.1.336
   H2O + 2 NAD+ + UDP N acetyl D mannosamine -> 3 H + 2 Nicotinamide adenine dinucleotide reduced + UDP N acetyl D mannosaminouronate  (cytosol)
   Genes: wecC

109. UDP N acetylglucosamine 1 carboxyvinyltransferase, EC 2.5.1.7
   Phosphoenolpyruvate + UDP N acetyl D glucosamine -> Phosphate + UDP N acetyl 3 O 1 carboxyvinyl D glucosamine  (cytosol)
   Genes: murA

110. UDP N acetylenolpyruvoylglucosamine reductase, EC 1.1.1.158
   H + Nicotinamide adenine dinucleotide phosphate reduced + UDP N acetyl 3 O 1 carboxyvinyl D glucosamine -> NADP+ + UDP N acetylmuramate  (cytosol)
   Genes: murB

111. UDP N acetylmuramoyl L alanine synthetase, EC 6.3.2.8
   L Alanine + ATP + UDP N acetylmuramate -> ADP + H + Phosphate + UDP N acetylmuramoyl L alanine  (cytosol)
   Genes: murC

112. UDP N acetylmuramoyl L alanyl D glutamate synthetase, EC 6.3.2.9
   ATP + D Glutamate + UDP N acetylmuramoyl L alanine -> ADP + H + Phosphate + UDP N acetylmuramoyl L alanyl D glutamate  (cytosol)
   Genes: murD

113. UDP N acetylmuramoyl L alanyl D glutamyl meso 2 6 diaminopimelate synthetase, EC 6.3.2.13
   meso 2 6 Diaminoheptanedioate + ATP + UDP N acetylmuramoyl L alanyl D glutamate -> ADP + H + Phosphate + UDP N acetylmuramoyl L alanyl D gamma glutamyl meso 2 6 diaminopimelate  (cytosol)
   Genes: murE

114. glucose 1 phosphate thymidylyltransferase, EC 2.7.7.24
   dTTP + D Glucose 1 phosphate + H -> dTDPglucose + Diphosphate  (cytosol)
   Genes: rffH or rfbA

115. dTDPglucose 4 6 dehydratase, EC 4.2.1.46
   dTDPglucose -> dTDP 4 dehydro 6 deoxy D glucose + H2O  (cytosol)
   Genes: rfbB or rffG

116. dTDP 4 amino 4 6 dideoxy D glucose transaminase, EC 2.6.1.33
   dTDP 4 dehydro 6 deoxy D glucose + L Glutamate -> 2 Oxoglutarate + dTDP 4 amino 4 6 dideoxy D galactose  (cytosol)
   Genes: wecE

117. dTDP 4 amino 4 6 dideoxy D glucose acetyltransferase, EC 2.3.1.210
   Acetyl CoA + dTDP 4 amino 4 6 dideoxy D galactose -> CoA + dTDP 4 acetamido 4 6 dideoxy D galactose + H  (cytosol)
   Genes: rffC

118. dTDP 4 dehydrorhamnose 3 5 epimerase, EC 5.1.3.13
   dTDP 4 dehydro 6 deoxy D glucose -> dTDP 4 dehydro 6 deoxy L mannose  (cytosol)
   Genes: rfbC

119. dTDP 4 dehydrorhamnose reductase, EC 1.1.1.133
   dTDP 4 dehydro 6 deoxy L mannose + H + Nicotinamide adenine dinucleotide phosphate reduced -> dTDP L rhamnose + NADP+  (cytosol)
   Genes: rfbD

120. UTP glucose 1 phosphate uridylyltransferase irreversible, EC 2.7.7.9
   D Glucose 1 phosphate + H + UTP -> Diphosphate + UDPglucose  (cytosol)
   Genes: galU

121. UDPglucose 6 dehydrogenase, EC 1.1.1.22
   H2O + 2 NAD+ + UDPglucose -> 3 H + 2 Nicotinamide adenine dinucleotide reduced + UDP D glucuronate  (cytosol)
   Genes: ugd

122. GDP 4 dehydro 6 deoxy D mannose epimerase, EC 5
   GDP 4 dehydro 6 deoxy D mannose -> GDP 4 oxo L fucose  (cytosol)
   Genes: fcl

123. GDP mannose mannosyl hydrolase
   GDP D mannose + H2O -> GDP + H + D Mannose  (cytosol)
   Genes: gmm

124. GDP mannose phyrophosphatase, EC 3.6.1.-, 3.6.1.21
   GDP D mannose + H2O -> GMP + 2 H + D Mannose 1 phosphate  (cytosol)
   Genes: nudK

125. mannose 1 phosphate guanylyltransferase GDP, EC 2.7.7.22
   GDP + H + D Mannose 1 phosphate -> GDP D mannose + Phosphate  (cytosol)
   Genes: cpsB

126. glutamine fructose 6 phosphate transaminase, EC 2.6.1.16
   D Fructose 6 phosphate + L Glutamine -> D Glucosamine 6 phosphate + L Glutamate  (cytosol)
   Genes: glmS

127. phosphoglucosamine mutase, EC 5.4.2.10
   D Glucosamine 1 phosphate <-> D Glucosamine 6 phosphate  (cytosol)
   Genes: glmM

128. glutamate racemase, EC 5.1.1.3
   D Glutamate <-> L Glutamate  (cytosol)
   Genes: murI

129. GDP D mannose dehydratase, EC 4.2.1.47
   GDP D mannose -> GDP 4 dehydro 6 deoxy D mannose + H2O  (cytosol)
   Genes: gmd

130. GDP 4 oxo L fucose reductase, EC 1.1.1.271
   GDP 4 oxo L fucose + H + Nicotinamide adenine dinucleotide phosphate reduced -> GDP L fucose + NADP+  (cytosol)
   Genes: fcl

131. myo inositol 1 phosphatase, EC 3.1.3.25
   H2O + 1D myo Inositol 1 phosphate -> myo Inositol + Phosphate  (cytosol)
   Genes: suhB

132. undecaprenyl diphosphatase, EC 3.6.1.27
   H2O + Undecaprenyl diphosphate -> H + Phosphate + Undecaprenyl phosphate  (cytosol)
   Genes: pgpB or ybjG or bacA

133. undecaprenyl diphosphatase periplasm, EC 3.6.1.27
   H2O + Undecaprenyl diphosphate -> H + Phosphate + Undecaprenyl phosphate  (periplasm)
   Genes: ybjG or pgpB or bacA

134. UDPgalactopyranose mutase, EC 5.4.99.9
   UDPgalactose -> UDP D galacto 1 4 furanose  (cytosol)
   Genes: glf

Subsystem: Cell Envelope Biosynthesis